Folate biosynthesis in Rhodospirillum centenum (strain ATCC 51521 / SW)
Subsystem of Path2Models BMID000000141563, a genome-scale metabolic model of Rhodospirillum centenum (strain ATCC 51521 / SW). It holds 26 reactions and 24 genes.
The model assigns no subsystems; reactions are grouped by the KEGG pathway of their KEGG reaction, so a group may be only a fragment of its pathway. Arrows are two-way because the pipeline did not curate directions.

1. dihydrofolate:NAD+ oxidoreductase, EC 1.5.1.3
   H(+) + NADH(2-) + folate <-> dihydrofolate(2-) + NAD(+)  (intracellular)
   Genes: RC1_1989
   KEGG R02235

2. 5,6,7,8-tetrahydrofolate:NAD+ oxidoreductase, EC 1.5.1.3
   H(+) + NADH(2-) + dihydrofolate(2-) <-> (6S)-5,6,7,8-tetrahydrofolate + NAD(+)  (intracellular)
   Genes: RC1_1989
   KEGG R00936

3. 5,6,7,8-tetrahydrofolate:NAD+ oxidoreductase, EC 1.5.1.3
   2 H(+) + 2 NADH(2-) + folate <-> (6S)-5,6,7,8-tetrahydrofolate + 2 NAD(+)  (intracellular)
   Genes: RC1_1989
   KEGG R00937

4. 5,6,7,8-tetrahydrofolate:NADP+ oxidoreductase, EC 1.5.1.3
   H(+) + dihydrofolate(2-) + NADPH <-> NADP(+) + (6S)-5,6,7,8-tetrahydrofolate  (intracellular)
   Genes: RC1_1989 or MetaCyc_GHCM_1969_MONOMER
   KEGG R00939

5. dihydrofolate:NADP+ oxidoreductase, EC 1.5.1.3
   H(+) + NADPH + folate <-> dihydrofolate(2-) + NADP(+)  (intracellular)
   Genes: RC1_1989
   KEGG R02236

6. 7,8-dihydropteroate:L-glutamate ligase (ADP-forming), EC 6.3.2.12, 6.3.2.17
   H(+) + dihydrofolate(2-) + ADP + phosphate <-> ATP + L-glutamate + 7,8-dihydropteroate  (intracellular)
   Genes: RC1_2834 or MetaCyc_GHCM_2812_MONOMER
   KEGG R02237

7. 2-amino-4-hydroxy-6-hydroxymethyl-7,8-dihydropteridine-diphosphate:4-aminobenzoate 2-amino-4-hydroxydihydropteridine-6-methenyltransferase, EC 2.5.1.15
   2-Amino-4-hydroxy-6-hydroxymethyl-7,8-dihydropteridine diphosphate + 4-aminobenzoate <-> diphosphate(3-) + 7,8-dihydropteroate  (intracellular)
   Genes: RC1_1795 or MetaCyc_GHCM_1775_MONOMER
   KEGG R03067

8. 2-amino-4-hydroxy-6-hydroxymethyl-7,8-dihydropteridine:4-aminobenzoate 2-amino-4-hydroxydihydropteridine-6-methenyltransferase, EC 2.5.1.15
   H2O + 7,8-dihydropteroate <-> 4-aminobenzoate + 2-amino-6-(hydroxymethyl)-7,8-dihydropteridin-4-ol  (intracellular)
   Genes: RC1_1795
   KEGG R03066

9. ATP:2-amino-4-hydroxy-6-hydroxymethyl-7,8-dihydropteridine 6'-pyrophosphotransferase, EC 2.7.6.3
   H(+) + 2-Amino-4-hydroxy-6-hydroxymethyl-7,8-dihydropteridine diphosphate + AMP <-> ATP + 2-amino-6-(hydroxymethyl)-7,8-dihydropteridin-4-ol  (intracellular)
   Genes: RC1_1501 or MetaCyc_GHCM_1482_MONOMER
   KEGG R03503

10. 2-amino-4-hydroxy-6-(D-erythro-1,2,3-trihydroxypropyl)-7,8-dihydropteridine glycolaldehyde-lyase, EC 4.1.2.25
   7,8-dihydroneopterin <-> glycolaldehyde + 2-amino-6-(hydroxymethyl)-7,8-dihydropteridin-4-ol  (intracellular)
   Genes: RC1_3172 or MetaCyc_GHCM_3148_MONOMER
   KEGG R03504

11. 4-amino-4-deoxychorismate pyruvate-lyase, EC 4.1.3.38
   H(+) + pyruvate + 4-aminobenzoate <-> 4-amino-4-deoxychorismate(1-)  (intracellular)
   Genes: MetaCyc_GHCM_559_MONOMER
   KEGG R05553

12. chorismate:L-glutamine aminotransferase, EC 2.6.1.85
   chorismate(2-) + L-glutamine zwitterion <-> 4-amino-4-deoxychorismate(1-) + L-glutamate  (intracellular)
   Genes: RC1_0571 or MetaCyc_GHCM_558_MONOMER
   KEGG R01716

13. Tetrahydrofolyl-[Glu](n):L-glutamate gamma-ligase (ADP-forming), EC 6.3.2.17
   Tetrahydrofolyl-[Glu](n) + ATP + L-glutamate <-> Tetrahydrofolyl-[Glu](n) + ADP + phosphate  (intracellular)
   Genes: RC1_2834
   KEGG R04241

14. Tetrahydrofolate:L-glutamate gamma-ligase (ADP-forming), EC 6.3.2.17
   ATP + (6S)-5,6,7,8-tetrahydrofolate + L-glutamate <-> a tetrahydrofolate-glutamate + ADP + phosphate  (intracellular)
   Genes: RC1_2834
   KEGG R00942

15. GTP 8,9-lyase (cyclic pyranopterin monophosphate-forming), EC 4.1.99.18
   H2O + GTP <-> diphosphate(3-) + cyclic pyranopterin monophosphate hydrate  (intracellular)
   Genes: RC1_0102 or RC1_1762
   KEGG R09394

16. R09395
   cyclic pyranopterin monophosphate hydrate + 2 a sulfur acceptor <-> Molybdopterin  (intracellular)
   Genes: RC1_1888 or RC1_1889
   KEGG R09395

17. R04638, EC 3.6.1.-, 3.6.1.n4
   H2O + 7,8-dihydroneopterin 3'-triphosphate(4-) <-> H(+) + diphosphate(3-) + 7,8-dihydroneopterin 3'-phosphate(2-)  (intracellular)
   KEGG R04638

18. R04621, EC 3.6.1.-
   phosphate + 7,8-dihydroneopterin <-> 7,8-dihydroneopterin 3'-phosphate(2-) + H2O  (intracellular)
   KEGG R04621

19. 5,6,7,8-tetrahydrofolate:NADP+ oxidoreductase, EC 1.5.1.3
   2 H(+) + 2 NADPH + folate <-> 2 NADP(+) + (6S)-5,6,7,8-tetrahydrofolate  (intracellular)
   Genes: RC1_1989
   KEGG R00940

20. 7-aminomethyl-7-carbaguanine:NADP+ oxidoreductase, EC 1.7.1.13
   3 H(+) + 7-cyano-7-deazaguanine + 2 NADPH <-> 7-ammoniomethyl-7-deazaguanine + 2 NADP(+)  (intracellular)
   KEGG R07605

21. GTP 8,9-hydrolase, EC 3.5.4.16
   H(+) + H2O + GTP <-> Formamidopyrimidine nucleoside triphosphate  (intracellular)
   Genes: RC1_2374
   KEGG R00428

22. formamidopyrimidine nucleoside triphosphate amidohydrolase, EC 3.5.4.16
   H2O + Formamidopyrimidine nucleoside triphosphate <-> 2 H(+) + formate + triaminopyrimidine triphosphate  (intracellular)
   Genes: RC1_2374
   KEGG R05046

23. 2,5-Diaminopyrimidine nucleoside triphosphate mutase, EC 3.5.4.16
   H(+) + triaminopyrimidine triphosphate <-> 2,5-Diamino-6-(5'-triphosphoryl-3',4'-trihydroxy-2'-oxopentyl)- amino-4-oxopyrimidine  (intracellular)
   Genes: RC1_2374
   KEGG R05048

24. 2-Amino-4-hydroxy-6-(erythro-1,2,3-trihydroxypropyl) dihydropteridine triphosphate hydrolase, EC 3.5.4.16
   H(+) + H2O + 7,8-dihydroneopterin 3'-triphosphate(4-) <-> 2,5-Diamino-6-(5'-triphosphoryl-3',4'-trihydroxy-2'-oxopentyl)- amino-4-oxopyrimidine  (intracellular)
   Genes: RC1_2374
   KEGG R04639

25. 2-amino-4-hydroxy-6-(erythro-1,2,3-trihydroxypropyl) dihydropteridine triphosphate lyase, EC 4.2.3.12
   H(+) + triphosphate(4-) + 6-pyruvoyl-5,6,7,8-tetrahydropterin <-> H(+) + 7,8-dihydroneopterin 3'-triphosphate(4-)  (intracellular)
   Genes: MetaCyc_GHCM_2906_MONOMER
   KEGG R04286

26. 2-Amino-4-hydroxy-6-(erythro-1,2,3-trihydroxypropyl) dihydropteridine triphosphate phosphohydrolase (alkaline optimum), EC 3.1.3.1
   3 H2O + 7,8-dihydroneopterin 3'-triphosphate(4-) <-> 2 H(+) + 3 phosphate + 7,8-dihydroneopterin  (intracellular)
   Genes: RC1_0026 or RC1_0246 or RC1_0290 or RC1_2391 or RC1_4042
   KEGG R04620

Genes: RC1_1989, MetaCyc_GHCM_1969_MONOMER, RC1_0571, MetaCyc_GHCM_558_MONOMER, RC1_2834, MetaCyc_GHCM_2812_MONOMER, RC1_1795, MetaCyc_GHCM_1775_MONOMER, RC1_1501, MetaCyc_GHCM_1482_MONOMER, RC1_3172, MetaCyc_GHCM_3148_MONOMER, RC1_2374, RC1_0026, RC1_0246, RC1_0290, RC1_2391, RC1_4042, RC1_0102, RC1_1762, RC1_1888, RC1_1889, MetaCyc_GHCM_559_MONOMER, MetaCyc_GHCM_2906_MONOMER